A KEGG organism pathway
Organism: Methanocella paludicola (Prokaryotes > Archaea > Methanobacteriota > Methanocella) (part 3 of 4)
Derived from the reference map by orthology, which does not show that the pathway is active here.

## Reaction sequence 38
Step 4: dUMP <=> dTMP. dUMP + 5,10-Methylenetetrahydrofolate <=> Dihydrofolate + dTMP (R02101, EC 2.1.1.45). Catalysed by thymidylate synthase: thyA (MCP_1209).
Step 5: dTMP <=> dTDP. ATP + dTMP <=> ADP + dTDP (R02094, EC 2.7.4.9). Catalysed by dTMP kinase: MCP_0166, tmk (MCP_0498).
Step 6: dTDP <=> dTTP. ATP + dTDP <=> ADP + dTTP (R02093, EC 2.7.4.6). Catalysed by nucleoside-diphosphate kinase: ndk.

## Reaction sequence 39 (genes listed for only part of it)
Step 1: GTP <=> 2,5-Diamino-6-(5-phospho-D-ribosylamino)pyrimidin-4(3H)-one. Reaction R00425. No gene is listed for this step.
Step 2: 2,5-Diamino-6-(5-phospho-D-ribosylamino)pyrimidin-4(3H)-one => 2,5-Diamino-6-(5-phospho-D-ribitylamino)pyrimidin-4(3H)-one. 2,5-Diamino-6-(5-phospho-D-ribosylamino)pyrimidin-4(3H)-one + NADH + H+ <=> 2,5-Diamino-6-(5-phospho-D-ribitylamino)pyrimidin-4(3H)-one + NAD+ (R09375, EC 1.1.1.302). Catalysed by 2,5-diamino-6-(ribosylamino)-4(3H)-pyrimidinone 5'-phosphate reductase: MCP_1048, MCP_1651. Alternatively: 2,5-Diamino-6-(5-phospho-D-ribosylamino)pyrimidin-4(3H)-one + NADPH + H+ <=> 2,5-Diamino-6-(5-phospho-D-ribitylamino)pyrimidin-4(3H)-one + NADP+ (R09376, EC 1.1.1.302). Catalysed by 2,5-diamino-6-(ribosylamino)-4(3H)-pyrimidinone 5'-phosphate reductase: MCP_1048, MCP_1651.
Step 3: 2,5-Diamino-6-(5-phospho-D-ribitylamino)pyrimidin-4(3H)-one <=> 5-Amino-6-(5'-phospho-D-ribitylamino)uracil. Reaction R09377. No gene is listed for this step.
Step 4: 5-Amino-6-(5'-phospho-D-ribitylamino)uracil <=> 5-Amino-6-(1-D-ribitylamino)uracil. Reaction R07280. No gene is listed for this step.
Step 5: New starting compound: D-Ribulose 5-phosphate <=> L-3,4-Dihydroxybutan-2-one 4-phosphate. D-Ribulose 5-phosphate <=> L-3,4-Dihydroxybutan-2-one 4-phosphate + Formate (R07281, EC 4.1.99.12). Catalysed by 3,4-dihydroxy 2-butanone 4-phosphate synthase: ribB (MCP_2670).
Step 6: 5-Amino-6-(1-D-ribitylamino)uracil + L-3,4-Dihydroxybutan-2-one 4-phosphate <=> 6,7-Dimethyl-8-(D-ribityl)lumazine. 5-Amino-6-(1-D-ribitylamino)uracil + L-3,4-Dihydroxybutan-2-one 4-phosphate <=> 6,7-Dimethyl-8-(D-ribityl)lumazine + 2 H2O + Orthophosphate (R04457, EC 2.5.1.78). Catalysed by 6,7-dimethyl-8-ribityllumazine synthase: ribH (MCP_1453).
Step 7: 6,7-Dimethyl-8-(D-ribityl)lumazine <=> Riboflavin. 2 6,7-Dimethyl-8-(D-ribityl)lumazine <=> Riboflavin + 5-Amino-6-(1-D-ribitylamino)uracil (R00066, EC 2.5.1.9). Catalysed by riboflavin synthase: ribC (MCP_1454).
Step 8: Riboflavin <=> FMN. Reaction R00549. No gene is listed for this step.
Step 9: FMN <=> FAD. ATP + FMN <=> Diphosphate + FAD (R00161, EC 2.7.7.2). Catalysed by FAD synthetase: MCP_1752.

## Reaction sequence 40 (genes listed for only part of it)
Step 1: IMP <=> Xanthosine 5'-phosphate. IMP + NAD+ + H2O <=> Xanthosine 5'-phosphate + NADH + H+ (R01130, EC 1.1.1.205). Catalysed by IMP dehydrogenase: guaB (MCP_2987).
Step 2: Xanthosine 5'-phosphate <=> GMP. ATP + Xanthosine 5'-phosphate + Ammonia <=> AMP + Diphosphate + GMP (R01230, EC 6.3.5.2). Catalysed by GMP synthase (glutamine-hydrolysing): guaAB (MCP_0413), guaAA (MCP_2846). Alternatively: ATP + Xanthosine 5'-phosphate + L-Glutamine + H2O <=> AMP + Diphosphate + GMP + L-Glutamate (R01231, EC 6.3.5.2). Catalysed by GMP synthase (glutamine-hydrolysing): guaAB, guaAA.
Step 3: GMP <=> GDP. Reaction R00332. No gene is listed for this step.
Step 4: GDP <=> GTP. ATP + GDP <=> ADP + GTP (R00330, EC 2.7.4.6). Catalysed by nucleoside-diphosphate kinase: ndk.

## Reaction sequence 41 (genes listed for only part of it)
Step 1: ADP <=> dADP. Reaction R02017. No gene is listed for this step.
Step 2: dADP <=> dATP. ATP + dADP <=> ADP + dATP (R01137, EC 2.7.4.6). Catalysed by nucleoside-diphosphate kinase: ndk.
Step 3: New starting compound: GDP <=> dGDP. Reaction R02019. No gene is listed for this step.
Step 4: dGDP <=> dGTP. ATP + dGDP <=> ADP + dGTP (R01857, EC 2.7.4.6). Catalysed by nucleoside-diphosphate kinase: ndk.
Step 5: New starting compound: CDP <=> dCDP. Reaction R02024. No gene is listed for this step.
Step 6: dCDP <=> dCTP. ATP + dCDP <=> ADP + dCTP (R02326, EC 2.7.4.6). Catalysed by nucleoside-diphosphate kinase: ndk.
Step 7: New starting compound: UDP <=> dUDP. Reaction R02018. No gene is listed for this step.
Step 8: dUDP <=> dUTP. Reaction R02331 (ndk), as in step 2 of reaction sequence 38.

## Reaction sequence 42
Step 1: Chorismate <=> Prephenate (R01715, EC 5.4.99.5). Catalysed by chorismate mutase: MCP_0169.
Step 2: Prephenate <=> Phenylpyruvate. Prephenate <=> Phenylpyruvate + H2O + CO2 (R01373, EC 4.2.1.51). Catalysed by prephenate dehydratase: pheA (MCP_1674).
Step 3: Phenylpyruvate <=> L-Phenylalanine. L-Phenylalanine + 2-Oxoglutarate <=> Phenylpyruvate + L-Glutamate (R00694, EC 2.6.1.1, 2.6.1.9). Catalysed by aspartate aminotransferase: MCP_1113, aspC-1 (MCP_1452); histidinol-phosphate aminotransferase: hisC.

## Reaction sequence 43
Step 1: Chorismate <=> Prephenate. Reaction R01715 (MCP_0169), as in step 1 of reaction sequence 42.
Step 2: Prephenate <=> 3-(4-Hydroxyphenyl)pyruvate. Prephenate + NAD+ <=> 3-(4-Hydroxyphenyl)pyruvate + CO2 + NADH + H+ (R01728, EC 1.3.1.12). Catalysed by prephenate dehydrogenase: MCP_0168.
Step 3: 3-(4-Hydroxyphenyl)pyruvate <=> L-Tyrosine. L-Tyrosine + 2-Oxoglutarate <=> 3-(4-Hydroxyphenyl)pyruvate + L-Glutamate (R00734, EC 2.6.1.1, 2.6.1.9). Catalysed by aspartate aminotransferase: MCP_1113, aspC-1; histidinol-phosphate aminotransferase: hisC.

## Reaction sequence 44 (genes listed for only part of it)
Step 1: Sulfate <=> Adenylyl sulfate. ATP + Sulfate <=> Diphosphate + Adenylyl sulfate (R00529, EC 2.7.7.4). Catalysed by sulfate adenylyltransferase: MCP_1659.
Step 2: Adenylyl sulfate <=> 3'-Phosphoadenylyl sulfate. ATP + Adenylyl sulfate <=> ADP + 3'-Phosphoadenylyl sulfate (R00509, EC 2.7.1.25). Catalysed by adenylylsulfate kinase: cysC (MCP_1347).
Step 3: 3'-Phosphoadenylyl sulfate <=> Sulfite. Thioredoxin + 3'-Phosphoadenylyl sulfate <=> Thioredoxin disulfide + Sulfite + Adenosine 3',5'-bisphosphate (R02021, EC 1.8.4.8). Catalysed by phosphoadenosine phosphosulfate reductase: MCP_0638, MCP_1358.
Step 4: Sulfite <=> Hydrogen sulfide. Reaction R00858 or R00859. No gene is listed for this step.

## Reaction sequence 45 (genes listed for only part of it)
Step 1: D-Fructose 6-phosphate <=> D-Mannose 6-phosphate. Reaction R00772. No gene is listed for this step.
Step 2: D-Mannose 6-phosphate <=> D-Mannose 1-phosphate (R01818, EC 5.4.2.8). Catalysed by phosphomannomutase / phosphoglucomutase: MCP_2422.
Step 3: D-Mannose 1-phosphate <=> GDP-mannose. GTP + D-Mannose 1-phosphate <=> Diphosphate + GDP-mannose (R00885, EC 2.7.7.13). Catalysed by mannose-1-phosphate guanylyltransferase: MCP_0103, MCP_0272.
Step 4: GDP-mannose <=> GDP-4-dehydro-6-deoxy-D-mannose. Reaction R00888 (gmd), as in step 1 of reaction sequence 27.
Step 5: GDP-4-dehydro-6-deoxy-D-mannose <=> GDP-4-amino-4,6-dideoxy-alpha-D-mannose. Reaction R10460. No gene is listed for this step.

## Reaction sequence 46 (genes listed for only part of it)
Step 1: D-Fructose 6-phosphate <=> D-Glucosamine 6-phosphate. Reaction R00768 (glmS-1, glmS-2), as in step 1 of reaction sequence 22.
Step 2: D-Glucosamine 6-phosphate <=> D-Galactosamine 6-phosphate. Reaction R12220. No gene is listed for this step.
Step 3: D-Galactosamine 6-phosphate <=> alpha-D-Galactosamine 1-phosphate. Reaction R12221. No gene is listed for this step.
Step 4: alpha-D-Galactosamine 1-phosphate <=> N-Acetyl-alpha-D-galactosamine 1-phosphate. Acetyl-CoA + alpha-D-Galactosamine 1-phosphate <=> CoA + N-Acetyl-alpha-D-galactosamine 1-phosphate (R12242, EC 2.3.1.276). Catalysed by UDP-N-acetylglucosamine diphosphorylase / glucose-1-phosphate thymidylyltransferase / UDP-N-acetylgalactosamine diphosphorylase / glucosamine-1-phosphate N-acetyltransferase / galactosamine-1-phosphate N-acetyltransferase: MCP_0802.
Step 5: N-Acetyl-alpha-D-galactosamine 1-phosphate <=> UDP-N-acetyl-D-galactosamine. UTP + N-Acetyl-alpha-D-galactosamine 1-phosphate <=> Diphosphate + UDP-N-acetyl-D-galactosamine (R10183, EC 2.7.7.83). Catalysed by UDP-N-acetylglucosamine diphosphorylase / glucose-1-phosphate thymidylyltransferase / UDP-N-acetylgalactosamine diphosphorylase / glucosamine-1-phosphate N-acetyltransferase / galactosamine-1-phosphate N-acetyltransferase: MCP_0802.

## Reaction sequence 47 (genes listed for only part of it)
Step 1: 3-Phospho-D-glycerate <=> 3-Phosphonooxypyruvate. 3-Phospho-D-glycerate + NAD+ <=> 3-Phosphonooxypyruvate + NADH + H+ (R01513, EC 1.1.1.95). Catalysed by D-3-phosphoglycerate dehydrogenase / 2-oxoglutarate reductase: serA (MCP_0395).
Step 2: 3-Phosphonooxypyruvate <=> O-Phospho-L-serine. Reaction R04173. No gene is listed for this step.
Step 3: O-Phospho-L-serine <=> L-Serine. O-Phospho-L-serine + H2O <=> L-Serine + Orthophosphate (R00582, EC 3.1.3.3). Catalysed by phosphoserine phosphatase: MCP_0293.

## Reaction sequence 48 (genes listed for only part of it)
Step 1: L-Methionine <=> S-Adenosyl-L-methionine. Orthophosphate + Diphosphate + S-Adenosyl-L-methionine <=> ATP + L-Methionine + H2O (R00177, EC 2.5.1.6). Catalysed by S-adenosylmethionine synthetase: MCP_0625, metK (MCP_1463).
Step 2: S-Adenosyl-L-methionine <=> S-Adenosyl-L-homocysteine. Reaction R04858. No gene is listed for this step.
Step 3: S-Adenosyl-L-homocysteine <=> L-Homocysteine. S-Adenosyl-L-homocysteine + H2O <=> Adenosine + L-Homocysteine (R00192, EC 3.13.2.1). Catalysed by adenosylhomocysteinase: ahcY (MCP_1344).
Step 4: L-Serine + L-Homocysteine <=> L-Cystathionine. Reaction R01290. No gene is listed for this step.

## Reaction sequence 49 (genes listed for only part of it)
Step 1: L-Arginine <=> Agmatine. L-Arginine <=> Agmatine + CO2 (R00566, EC 4.1.1.19). Catalysed by arginine decarboxylase: pdaD-1 (MCP_0518), pdaD-2 (MCP_1356).
Step 2: Agmatine <=> Putrescine. Agmatine + H2O <=> Putrescine + Urea (R01157, EC 3.5.3.11). Catalysed by agmatinase: speB (MCP_1739).
Step 3: New starting compound: S-Adenosyl-L-methionine <=> S-Adenosylmethioninamine. Reaction R00178. No gene is listed for this step.
Step 4: S-Adenosylmethioninamine + Putrescine <=> Spermidine. Reaction R01920. No gene is listed for this step.

## Reaction sequence 50 (genes listed for only part of it)
Step 1: Oxaloacetate + Acetyl-CoA <=> Citrate. Citrate + CoA <=> Acetyl-CoA + H2O + Oxaloacetate (R00351, EC 2.3.3.3). Catalysed by citrate (Re)-synthase: MCP_0446.
Step 2: Citrate <=> Isocitrate. Reaction R01325 then R01900 or R01324. No gene is listed for this step.
Step 3: Isocitrate <=> 2-Oxoglutarate. Isocitrate + NAD+ <=> 2-Oxoglutarate + CO2 + NADH + H+ (R00709, EC 1.1.1.41). Catalysed by isocitrate dehydrogenase (NAD+): MCP_0437.

## Reaction sequence 51 (genes listed for only part of it)
Step 1: beta-D-Glucose 6-phosphate <=> D-Glucono-1,5-lactone 6-phosphate. Reaction R02736 or R10907. No gene is listed for this step.
Step 2: D-Glucono-1,5-lactone 6-phosphate <=> 6-Phospho-D-gluconate. Reaction R02035. No gene is listed for this step.
Step 3: 6-Phospho-D-gluconate <=> D-Ribulose 5-phosphate. 6-Phospho-D-gluconate + NADP+ <=> D-Ribulose 5-phosphate + CO2 + NADPH + H+ (R01528, EC 1.1.1.44). Catalysed by 6-phosphogluconate dehydrogenase: MCP_2266. Alternatively: 6-Phospho-D-gluconate + NAD+ <=> D-Ribulose 5-phosphate + CO2 + NADH + H+ (R10221, EC 1.1.1.343). Catalysed by 6-phosphogluconate dehydrogenase: MCP_2266.

## Reaction sequence 52 (genes listed for only part of it)
Step 1: D-Galactose <=> alpha-D-Galactose. Reaction R10619. No gene is listed for this step.
Step 2: alpha-D-Galactose <=> alpha-D-Galactose 1-phosphate. Reaction R01092. No gene is listed for this step.
Step 3: alpha-D-Galactose 1-phosphate + UDP-glucose <=> UDP-alpha-D-galactose + D-Glucose 1-phosphate. UDP-glucose + alpha-D-Galactose 1-phosphate <=> D-Glucose 1-phosphate + UDP-alpha-D-galactose (R00955, EC 2.7.7.12). Catalysed by UDPglucose--hexose-1-phosphate uridylyltransferase: MCP_0171.
Step 4: UDP-alpha-D-galactose <=> UDP-glucose. UDP-glucose <=> UDP-alpha-D-galactose (R00291, EC 5.1.3.2). Catalysed by UDP-glucose 4-epimerase: MCP_0773, MCP_0863, MCP_1530.

## Reaction sequence 53 (genes listed for only part of it)
Step 1: Octanoyl-[acp] <=> [Lipoyl-carrier protein E2]-N6-octanoyl-L-lysine. Reaction R12427. No gene is listed for this step.
Step 2: [Lipoyl-carrier protein E2]-N6-octanoyl-L-lysine <=> Enzyme N6-(dihydrolipoyl)lysine. [Lipoyl-carrier protein E2]-N6-octanoyl-L-lysine + [Fe-S] cluster scaffold protein carrying a [4Fe-4S]2+ cluster + 2 S-Adenosyl-L-methionine + 2 Reduced [2Fe-2S] ferredoxin + 8 H+ <=> Enzyme N6-(dihydrolipoyl)lysine + [Fe-S] cluster scaffold protein + 2 Hydrogen sulfide + 4 Fe2+ + 2 L-Methionine + 2 5'-Deoxyadenosine + 2 Oxidized [2Fe-2S] ferredoxin (R12423, EC 2.8.1.8). Catalysed by lipoyl synthase: lipA (MCP_1716).
Step 3: From the substrate of step 1: Octanoyl-[acp] <=> [Glycine cleavage system H]-N6-octanoyl-L-lysine. Reaction R12428. No gene is listed for this step.
Step 4: [Glycine cleavage system H]-N6-octanoyl-L-lysine <=> Dihydrolipoylprotein. [Glycine cleavage system H]-N6-octanoyl-L-lysine + [Fe-S] cluster scaffold protein carrying a [4Fe-4S]2+ cluster + 2 S-Adenosyl-L-methionine + 2 Reduced [2Fe-2S] ferredoxin + 8 H+ <=> Dihydrolipoylprotein + [Fe-S] cluster scaffold protein + 2 Hydrogen sulfide + 4 Fe2+ + 2 L-Methionine + 2 5'-Deoxyadenosine + 2 Oxidized [2Fe-2S] ferredoxin (R12424, EC 2.8.1.8). Catalysed by lipoyl synthase: lipA.

## Reaction sequence 54 (genes listed for only part of it)
Step 1: UDP-glucose <=> UDP-glucuronate. UDP-glucose + H2O + 2 NAD+ <=> UDP-glucuronate + 2 NADH + 2 H+ (R00286, EC 1.1.1.22). Catalysed by UDPglucose 6-dehydrogenase: MCP_0949, ugd (MCP_2416).
Step 2: UDP-glucuronate <=> UDP-D-xylose. UDP-glucuronate <=> UDP-D-xylose + CO2 (R01384, EC 4.1.1.35). Catalysed by UDP-glucuronate decarboxylase: MCP_2720.
Step 3: UDP-D-xylose <=> UDP-L-arabinose. Reaction R01473. No gene is listed for this step.

## Further reactions
* 3-Oxohexanoyl-CoA <=> Butanoyl-CoA + Acetyl-CoA. Acetyl-CoA + Butanoyl-CoA <=> CoA + 3-Oxohexanoyl-CoA (R01177, EC 2.3.1.9). Catalysed by acetyl-CoA C-acetyltransferase: MCP_2748.
* Fumarate <=> (S)-Malate. (S)-Malate <=> Fumarate + H2O (R01082, EC 4.2.1.2). Catalysed by fumarate hydratase subunit alpha: MCP_0509; fumarate hydratase subunit beta: MCP_0508.
* 2-Hydroxymuconate <=> gamma-Oxalocrotonate (R03966, EC 5.3.2.6). Catalysed by 4-oxalocrotonate tautomerase: MCP_0756, MCP_1128.
* 2-Hydroxy-5-methyl-cis,cis-muconate <=> 2-Oxo-5-methyl-cis-muconate (R05389, EC 5.3.2.6). Catalysed by 4-oxalocrotonate tautomerase: MCP_0756, MCP_1128.
* Pyruvate <=> Phosphoenolpyruvate. ATP + Pyruvate + H2O <=> AMP + Phosphoenolpyruvate + Orthophosphate (R00199, EC 2.7.9.2). Catalysed by pyruvate, water dikinase: ppsA-1 (MCP_0398), ppsA-2 (MCP_1266).
* Pyruvate <=> Oxaloacetate. ATP + Pyruvate + HCO3- <=> ADP + Orthophosphate + Oxaloacetate (R00344, EC 6.4.1.1). Catalysed by pyruvate carboxylase subunit A: pycA (MCP_0184); pyruvate carboxylase subunit B: pycB (MCP_0183).
* 2-Oxoglutarate <=> L-Glutamate. L-Glutamate + NADP+ + H2O <=> 2-Oxoglutarate + Ammonia + NADPH + H+ (R00248, EC 1.4.1.13). Catalysed by glutamate synthase (NADPH) small chain: MCP_0989.
* 7,8-Dihydroneopterin <=> 6-(Hydroxymethyl)-7,8-dihydropterin. 7,8-Dihydroneopterin <=> Glycolaldehyde + 6-(Hydroxymethyl)-7,8-dihydropterin (R03504, EC 4.1.2.25). Catalysed by dihydroneopterin aldolase: MCP_0388.
* 6-(Hydroxymethyl)-7,8-dihydropterin <=> 6-Hydroxymethyl-7,8-dihydropterin diphosphate. ATP + 6-(Hydroxymethyl)-7,8-dihydropterin <=> AMP + 6-Hydroxymethyl-7,8-dihydropterin diphosphate (R03503, EC 2.7.6.3). Catalysed by 2-amino-4-hydroxy-6-hydroxymethyldihydropteridine diphosphokinase: MCP_0221.
* 5'-Methylthioadenosine <=> S-Methyl-5-thio-D-ribose 1-phosphate. 5'-Methylthioadenosine + Orthophosphate <=> Adenine + S-Methyl-5-thio-D-ribose 1-phosphate (R01402, EC 2.4.2.28). Catalysed by 5'-methylthioadenosine phosphorylase: MCP_1821.
* S-Methyl-5-thio-D-ribose 1-phosphate <=> S-Methyl-5-thio-D-ribulose 1-phosphate (R04420, EC 5.3.1.23). Catalysed by methylthioribose-1-phosphate isomerase: MCP_0631.
* Sirohydrochlorin <=> Cobalt-sirohydrochlorin. Sirohydrochlorin + Cobalt ion <=> Cobalt-sirohydrochlorin + 2 H+ (R05807, EC 4.99.1.3). Catalysed by sirohydrochlorin cobaltochelatase: MCP_1070; sirohydrochlorin cobalto/nickelchelatase: cbiX-1.
* 2-Methyl-6-phytylquinol <=> 2,3-Dimethyl-5-phytylquinol. 2-Methyl-6-phytylquinol + S-Adenosyl-L-methionine <=> 2,3-Dimethyl-5-phytylquinol + S-Adenosyl-L-homocysteine (R07501, EC 2.1.1.295). Catalysed by MPBQ/MSBQ methyltransferase: MCP_0823.
* 6-Geranylgeranyl-2-methylbenzene-1,4-diol <=> 6-Geranylgeranyl-2,3-dimethylbenzene-1,4-diol. S-Adenosyl-L-methionine + 6-Geranylgeranyl-2-methylbenzene-1,4-diol <=> S-Adenosyl-L-homocysteine + 6-Geranylgeranyl-2,3-dimethylbenzene-1,4-diol (R10710, EC 2.1.1.295). Catalysed by MPBQ/MSBQ methyltransferase: MCP_0823.
* alpha-D-Glucose 6-phosphate <=> D-Fructose 6-phosphate (R13199, EC 5.3.1.9). Catalysed by glucose-6-phosphate isomerase, archaeal: MCP_0275.
* (5S,6S)-6-Amino-5-hydroxycyclohexa-1,3-diene-1-carboxylate <=> (1R,6S)-6-Amino-5-oxocyclohex-2-ene-1-carboxylate (R09707, EC 5.3.3.17). Catalysed by trans-2,3-dihydro-3-hydroxyanthranilate isomerase: MCP_2170.
* L-Lysine <=> D-Lysine (R00460, EC 5.1.1.10). Catalysed by amino-acid racemase: MCP_0433.
* L-2-Aminoadipate <=> 2-Oxoadipate. L-2-Aminoadipate + 2-Oxoglutarate <=> 2-Oxoadipate + L-Glutamate (R01939, EC 2.6.1.39). Catalysed by 2-aminoadipate transaminase: MCP_2159.
* Glycine <=> L-Serine. 5,10-Methylenetetrahydrofolate + Glycine + H2O <=> Tetrahydrofolate + L-Serine (R00945, EC 2.1.2.1). Catalysed by glycine hydroxymethyltransferase: glyA (MCP_0294).
* D-Glycerate <=> 2-Phospho-D-glycerate. D-Glycerate + ATP <=> 2-Phospho-D-glycerate + ADP (R08572, EC 2.7.1.165). Catalysed by glycerate 2-kinase: MCP_1988.
* alpha-D-Glucose 6-phosphate <=> beta-D-Glucose 6-phosphate (R02739, EC 5.3.1.9). Catalysed by glucose-6-phosphate isomerase, archaeal: MCP_0275.
* 2-Phosphoglycolate <=> Glycolate. 2-Phosphoglycolate + H2O <=> Glycolate + Orthophosphate (R01334, EC 3.1.3.18). Catalysed by phosphoglycolate phosphatase: MCP_1151; phosphoglycolate phosphatase: MCP_2975.
* Glycolate + Oxygen <=> Glyoxylate + Hydrogen peroxide (R00475, EC 1.1.3.15). Catalysed by glycolate dehydrogenase FAD-linked subunit: MCP_0281.
* Glyoxylate + L-Glutamate <=> 2-Oxoglutarate + Glycine. Glycine + 2-Oxoglutarate <=> Glyoxylate + L-Glutamate (R00372, EC 2.6.1.-). Catalysed by 2-aminoadipate transaminase: MCP_2159.
* Glyoxylate <=> Glycine. L-Alanine + Glyoxylate <=> Pyruvate + Glycine (R00369, EC 2.6.1.-). Catalysed by 2-aminoadipate transaminase: MCP_2159.
* Glycine <=> Ammonia. Glycine + Tetrahydrofolate + NAD+ <=> 5,10-Methylenetetrahydrofolate + Ammonia + CO2 + NADH + H+ (R01221, EC 1.4.1.27). Catalysed by dihydrolipoyl dehydrogenase: pdhD.
* 1,4-Dihydroxy-2-naphthoate + all-trans-Polyprenyl diphosphate <=> Demethylmenaquinol. all-trans-Polyprenyl diphosphate + 1,4-Dihydroxy-2-naphthoate <=> Demethylmenaquinol + Diphosphate + CO2 (R10757, EC 2.5.1.74). Catalysed by 1,4-dihydroxy-2-naphthoate polyprenyltransferase: MCP_2003, MCP_2430.
* 4-Hydroxy-3-polyprenylbenzoate <=> 2-Polyprenylphenol. 2-Polyprenylphenol + CO2 <=> 4-Hydroxy-3-polyprenylbenzoate (R04985, EC 4.1.1.98). Catalysed by flavin prenyltransferase: MCP_1912.
* N-Succinyl-2-L-amino-6-oxoheptanedioate <=> N-Succinyl-LL-2,6-diaminoheptanedioate. N-Succinyl-LL-2,6-diaminoheptanedioate + 2-Oxoglutarate <=> N-Succinyl-2-L-amino-6-oxoheptanedioate + L-Glutamate (R04475, EC 2.6.1.17). Catalysed by acetylornithine/N-succinyldiaminopimelate aminotransferase: argD.
* L-Homocysteine <=> L-Methionine. 5-Methyltetrahydropteroyltri-L-glutamate + L-Homocysteine <=> Tetrahydropteroyltri-L-glutamate + L-Methionine (R04405, EC 2.1.1.14). Catalysed by 5-methyltetrahydropteroyltriglutamate--homocysteine methyltransferase: metE (MCP_1359).
* Adenosyl cobyrinate hexaamide <=> Adenosyl cobinamide. ATP + Adenosyl cobyrinate hexaamide + (R)-1-Aminopropan-2-ol <=> ADP + Orthophosphate + Adenosyl cobinamide (R07302, EC 6.3.1.10). Catalysed by adenosylcobinamide-phosphate synthase: cobD (MCP_1953).
* Adenosyl cobyrinate hexaamide <=> Adenosyl cobinamide phosphate. Adenosyl cobyrinate hexaamide + D-1-Aminopropan-2-ol O-phosphate + ATP <=> Adenosyl cobinamide phosphate + ADP + Orthophosphate (R06529, EC 6.3.1.10). Catalysed by adenosylcobinamide-phosphate synthase: cobD.
* Adenosyl cobinamide phosphate <=> Adenosine-GDP-cobinamide. Adenosyl cobinamide phosphate + GTP <=> Adenosine-GDP-cobinamide + Diphosphate (R05222, EC 2.7.7.62). Catalysed by adenosylcobinamide-phosphate guanylyltransferase: cobY (MCP_1955).
* Adenosine-GDP-cobinamide + alpha-Ribazole <=> Cobamide coenzyme. Cobamide coenzyme + GMP <=> Adenosine-GDP-cobinamide + alpha-Ribazole (R05223, EC 2.7.8.26). Catalysed by adenosylcobinamide-GDP ribazoletransferase: cobS (MCP_1954).
* trans-Cinnamate <=> cis-3-(3-Carboxyethenyl)-3,5-cyclohexadiene-1,2-diol. trans-Cinnamate + Oxygen + NADH + H+ <=> cis-3-(3-Carboxyethenyl)-3,5-cyclohexadiene-1,2-diol + NAD+ (R06783, EC 1.14.12.19). Catalysed by 3-phenylpropionate/trans-cinnamate dioxygenase ferredoxin component: MCP_0385.
* Phenylacetic acid <=> Phenylacetyl-CoA. ATP + Phenylacetic acid + CoA <=> AMP + Diphosphate + Phenylacetyl-CoA (R02539, EC 6.2.1.30). Catalysed by phenylacetate-CoA ligase: MCP_1007, MCP_1189, MCP_1192, MCP_1193.
* L-Leucine <=> 4-Methyl-2-oxopentanoate. L-Leucine + 2-Oxoglutarate <=> 4-Methyl-2-oxopentanoate + L-Glutamate (R01090, EC 2.6.1.42). Catalysed by branched-chain amino acid aminotransferase: ilvE.
* Oxaloacetate <=> L-Aspartate. L-Aspartate + 2-Oxoglutarate <=> Oxaloacetate + L-Glutamate (R00355, EC 2.6.1.1). Catalysed by aspartate aminotransferase: MCP_1113, aspC-1.
* N-Acetyl-L-citrulline <=> L-Citrulline. N-Acetyl-L-citrulline + H2O <=> Acetate + L-Citrulline (R09107, EC 3.5.1.16). Catalysed by acetylornithine deacetylase: argE.
* Indoleglycerol phosphate <=> Indole. Indoleglycerol phosphate <=> Indole + D-Glyceraldehyde 3-phosphate (R02340, EC 4.2.1.20). Catalysed by tryptophan synthase alpha chain: trpA; tryptophan synthase beta chain: trpB; tryptophan synthase beta chain: MCP_1975.
* Nitrogen <=> Ammonia. 16 ATP + Nitrogen + 8 Reduced ferredoxin + 8 H+ + 16 H2O <=> 16 Orthophosphate + 16 ADP + 8 Oxidized ferredoxin + 2 Ammonia + Hydrogen (R05185, EC 1.18.6.1). Catalysed by nitrogenase iron protein NifH: nifH-2 (MCP_0905).
* 7,8-Dihydroneopterin 3'-triphosphate <=> 6-Carboxy-5,6,7,8-tetrahydropterin. 7,8-Dihydroneopterin 3'-triphosphate + H2O <=> 6-Carboxy-5,6,7,8-tetrahydropterin + Acetaldehyde + Triphosphate (R09959, EC 4.1.2.50). Catalysed by 6-pyruvoyltetrahydropterin/6-carboxytetrahydropterin synthase: MCP_0697.
* 6-Carboxy-5,6,7,8-tetrahydropterin <=> 7-Carboxy-7-carbaguanine. 6-Carboxy-5,6,7,8-tetrahydropterin <=> 7-Carboxy-7-carbaguanine + Ammonia (R10002, EC 4.3.99.3). Catalysed by 7-carboxy-7-deazaguanine synthase: MCP_0698.
* 7-Carboxy-7-carbaguanine <=> 7-Cyano-7-carbaguanine. 2 ATP + Ammonia + 7-Carboxy-7-carbaguanine <=> 2 AMP + 2 Diphosphate + 7-Cyano-7-carbaguanine (R09978, EC 6.3.4.20). Catalysed by 7-cyano-7-deazaguanine synthase: queC (MCP_0700).
* Acetate <=> Acetyl-CoA. ATP + Acetate + CoA <=> AMP + Diphosphate + Acetyl-CoA (R00235, EC 6.2.1.1). Catalysed by acetyl-CoA synthetase: acsA (MCP_0419), MCP_0935.
* Fumarate <=> Succinate. Fumarate + Coenzyme M + Coenzyme B <=> Succinate + Coenzyme M 7-mercaptoheptanoylthreonine-phosphate heterodisulfide (R10660, EC 1.3.4.1). Catalysed by fumarate reductase (CoM/CoB) subunit B: hdrD-1 (MCP_0282), hdrD-2 (MCP_1107).
* IMP <=> Inosine. IMP + H2O <=> Inosine + Orthophosphate (R01126, EC 3.1.3.5). Catalysed by 5'/3'-nucleotidase: surE (MCP_1321).
* AMP <=> Adenosine. AMP + H2O <=> Adenosine + Orthophosphate (R00183, EC 3.1.3.5). Catalysed by 5'/3'-nucleotidase: surE.
* Thiamin monophosphate <=> Thiamine. Thiamin monophosphate + H2O <=> Thiamine + Orthophosphate (R02135, EC 3.1.3.100). Catalysed by ribosome biogenesis GTPase / thiamine phosphate phosphatase: engC (MCP_0946).
* 7,8-Dihydroneopterin 3'-triphosphate <=> 6-Pyruvoyltetrahydropterin. 7,8-Dihydroneopterin 3'-triphosphate <=> 6-Pyruvoyltetrahydropterin + Triphosphate (R04286, EC 4.2.3.12). Catalysed by 6-pyruvoyltetrahydropterin/6-carboxytetrahydropterin synthase: MCP_0697.
* Ammonia <=> L-Glutamine. ATP + L-Glutamate + Ammonia <=> ADP + Orthophosphate + L-Glutamine (R00253, EC 6.3.1.2). Catalysed by glutamine synthetase: glnA-1 (MCP_2464), glnA-2 (MCP_2480), glnA-3 (MCP_2966).
* (2R)-O-Phospho-3-sulfolactate <=> (2R)-3-Sulfolactate. (2R)-O-Phospho-3-sulfolactate + H2O <=> (2R)-3-Sulfolactate + Orthophosphate (R05789, EC 3.1.3.71). Catalysed by 2-phosphosulfolactate phosphatase: comB (MCP_2564).
* 3-Sulfopyruvate <=> Sulfoacetaldehyde. 3-Sulfopyruvate <=> Sulfoacetaldehyde + CO2 (R05774, EC 4.1.1.79). Catalysed by sulfopyruvate decarboxylase: comD_comE (MCP_1993).
* L-Arginine <=> L-Ornithine + Urea. L-Arginine + H2O <=> L-Ornithine + Urea (R00551, EC 3.5.3.1). Catalysed by arginase: rocF (MCP_2587).
* D-Glyceraldehyde <=> D-Glycerate. D-Glyceraldehyde + H2O + Oxidized ferredoxin <=> D-Glycerate + H+ + Reduced ferredoxin (R08571, EC 1.2.7.5). Catalysed by aldehyde:ferredoxin oxidoreductase: MCP_0618, MCP_0658.
* L-Aspartate <=> beta-Alanine. L-Aspartate <=> beta-Alanine + CO2 (R00489, EC 4.1.1.11). Catalysed by tyrosine decarboxylase / aspartate 1-decarboxylase: mfnA.
* UDP-glucose <=> Amylose. UDP-glucose + Amylose <=> UDP + Amylose (R00292, EC 2.4.1.11). Catalysed by glycogen synthase: MCP_0172, MCP_0656, MCP_2382.
* UDP-N-acetyl-alpha-D-glucosamine <=> UDP-N-acetyl-2-amino-2-deoxy-D-glucuronate. UDP-N-acetyl-alpha-D-glucosamine + 2 NAD+ + H2O <=> UDP-N-acetyl-2-amino-2-deoxy-D-glucuronate + 2 NADH + 2 H+ (R00421, EC 1.1.1.136). Catalysed by UDP-N-acetyl-D-glucosamine dehydrogenase: MCP_0780.
* 1D-myo-Inositol 3-phosphate <=> myo-Inositol. 1D-myo-Inositol 3-phosphate + H2O <=> myo-Inositol + Orthophosphate (R01187, EC 3.1.3.25). Catalysed by myo-inositol-1(or 4)-monophosphatase: fbp_suhB (MCP_1348).
* Dihydrolipoylprotein <=> Lipoylprotein. Dihydrolipoylprotein + NAD+ <=> Lipoylprotein + NADH + H+ (R03815, EC 1.8.1.4). Catalysed by dihydrolipoyl dehydrogenase: pdhD.
* GMP <=> Guanosine. GMP + H2O <=> Guanosine + Orthophosphate (R01227, EC 3.1.3.5). Catalysed by 5'/3'-nucleotidase: surE.
* alpha-D-Glucose 6-phosphate <=> D-Glucose 1-phosphate. D-Glucose 1-phosphate <=> alpha-D-Glucose 6-phosphate (R00959, EC 5.4.2.2). Catalysed by phosphomannomutase / phosphoglucomutase: MCP_2422.
* L-Ornithine <=> D-Ornithine (R00672, EC 5.1.1.10). Catalysed by amino-acid racemase: MCP_0433.
* L-Arogenate <=> L-Phenylalanine. L-Arogenate <=> L-Phenylalanine + H2O + CO2 (R00691, EC 4.2.1.51). Catalysed by prephenate dehydratase: pheA.
* Betaine aldehyde <=> Betaine. Betaine aldehyde + NAD+ + H2O <=> Betaine + NADH + 2 H+ (R02565, EC 1.2.1.8). Catalysed by betaine-aldehyde dehydrogenase: MCP_2360.
* Betaine aldehyde <=> Betaine. Betaine aldehyde + NADP+ + H2O <=> Betaine + NADPH + 2 H+ (R02566, EC 1.2.1.8). Catalysed by betaine-aldehyde dehydrogenase: MCP_2360.
* D-Glucose 1-phosphate <=> D-Glucose 6-phosphate (R08639, EC 5.4.2.2). Catalysed by phosphomannomutase / phosphoglucomutase: MCP_2422.
* 2-Methyl-6-solanyl-1,4-benzoquinol <=> Plastoquinol-9. S-Adenosyl-L-methionine + 2-Methyl-6-solanyl-1,4-benzoquinol <=> S-Adenosyl-L-homocysteine + Plastoquinol-9 (R10709, EC 2.1.1.295). Catalysed by MPBQ/MSBQ methyltransferase: MCP_0823.
* Ubiquinone + NADH + H+ => Ubiquinol + NAD+. Ubiquinone + NADH + H+ + 4 H+ <=> Ubiquinol + NAD+ + 4 H+ (R11945, EC 7.1.1.2). Catalysed by NADH-quinone oxidoreductase subunit H: MCP_2639.
* D-Ribose 5-phosphate <=> 5-Phospho-alpha-D-ribose 1-diphosphate. ATP + D-Ribose 5-phosphate <=> AMP + 5-Phospho-alpha-D-ribose 1-diphosphate (R01049, EC 2.7.6.1). Catalysed by ribose-phosphate pyrophosphokinase: prs-1 (MCP_0349), prs-2 (MCP_2420).
* D-Ribose 5-phosphate + D-Glyceraldehyde 3-phosphate + L-Glutamine <=> Pyridoxal phosphate. D-Ribose 5-phosphate + D-Glyceraldehyde 3-phosphate + L-Glutamine <=> Pyridoxal phosphate + L-Glutamate + 3 H2O + Orthophosphate (R10089, EC 4.3.3.6). Catalysed by pyridoxal 5'-phosphate synthase pdxS subunit: pdxS (MCP_1448); pyridoxal 5'-phosphate synthase pdxT subunit: pdxT (MCP_1664).
* 2-Oxoadipate <=> Glutaryl-CoA. 2-Oxoadipate + CoA + NAD+ <=> Glutaryl-CoA + CO2 + NADH + H+ (R01933, EC 1.2.1.-). Catalysed by dihydrolipoyl dehydrogenase: pdhD.
* 6-Deoxy-6-sulfo-D-fructose <=> 6-Deoxy-6-sulfo-D-fructose 1-phosphate. ATP + 6-Deoxy-6-sulfo-D-fructose <=> ADP + 6-Deoxy-6-sulfo-D-fructose 1-phosphate (R10970, EC 2.7.1.184). Catalysed by sulfofructose kinase: MCP_1239.
* Octanoic acid <=> [Lipoyl-carrier protein E2]-N6-octanoyl-L-lysine. ATP + Octanoic acid + Lipoyl-carrier protein E2 <=> [Lipoyl-carrier protein E2]-N6-octanoyl-L-lysine + AMP + Diphosphate (R12429, EC 6.3.1.20). Catalysed by lipoate---protein ligase: MCP_1721.
* CoA <=> Acyl-carrier protein. CoA + Apo-[acyl-carrier protein] <=> Adenosine 3',5'-bisphosphate + Acyl-carrier protein (R01625, EC 2.7.8.-). Catalysed by 4'-phosphopantetheinyl transferase: MCP_0234.
* L-Glutamate <=> L-Glutamine. L-Glutamine + H2O <=> L-Glutamate + Ammonia (R00256, EC 3.5.1.2, 6.3.5.5). Catalysed by carbamoyl-phosphate synthase large subunit: carB; carbamoyl-phosphate synthase small subunit: carA; phosphoribosylformylglycinamidine synthase subunit PurQ / glutaminase: purQ.
* 2-Oxoglutarate <=> L-Glutamate. 2 L-Glutamate + NADP+ <=> L-Glutamine + 2-Oxoglutarate + NADPH + H+ (R00114, EC 1.4.1.13). Catalysed by glutamate synthase (NADPH) small chain: MCP_0989.
* 2-Oxoglutarate <=> L-Glutamate. L-Glutamate + NAD+ + H2O <=> 2-Oxoglutarate + Ammonia + NADH + H+ (R00243, EC 1.4.1.2). Catalysed by glutamate dehydrogenase: MCP_0793.
* (4R)-4-Hydroxy-2-oxoglutarate <=> L-erythro-4-Hydroxyglutamate. L-erythro-4-Hydroxyglutamate + 2-Oxoglutarate <=> (4R)-4-Hydroxy-2-oxoglutarate + L-Glutamate (R05052, EC 2.6.1.1). Catalysed by aspartate aminotransferase: MCP_1113, aspC-1.
* Glyoxylate <=> Glycolate. Glycolate + Acceptor <=> Glyoxylate + Reduced acceptor (R00476, EC 1.1.99.14). Catalysed by glycolate dehydrogenase FAD-linked subunit: MCP_0281.
* Ammonia <=> Hydroxylamine. Ammonia + NAD+ + H2O <=> Hydroxylamine + NADH + H+ (R00143, EC 1.7.99.1). Catalysed by hydroxylamine reductase: hcp (MCP_2754).
* Acetate <=> Acetyl-CoA. ATP + Acetate + CoA <=> ADP + Acetyl-CoA + Orthophosphate (R00229, EC 6.2.1.13). Catalysed by acetate---CoA ligase (ADP-forming) subunit alpha: acdA (MCP_0449); acetate---CoA ligase (ADP-forming) subunit beta: acdB (MCP_0448); acetate---CoA ligase (ADP-forming): MCP_2918.
* Acetate <=> Acetyl adenylate. ATP + Acetate <=> Diphosphate + Acetyl adenylate (R00316, EC 6.2.1.1). Catalysed by acetyl-CoA synthetase: acsA, MCP_0935.
* Acetyl adenylate <=> Acetyl-CoA. Acetyl adenylate + CoA <=> AMP + Acetyl-CoA (R00236, EC 6.2.1.1). Catalysed by acetyl-CoA synthetase: acsA, MCP_0935.
* (S)-Lactate <=> (R)-Lactate (R01450, EC 5.1.2.1). Catalysed by lactate racemase: MCP_0283.

Name of this pathway: Metabolic pathways - Methanocella paludicola
KEGG pathway mpd01100
